One subsystem of AGORA 1.03 Lactobacillus plantarum JDM1, a genome-scale metabolic model of Lactobacillus plantarum JDM1: 8 reactions and 12 genes.

reaction | equation | compartment | EC | gene rule | PMID
Citrate Lyase | Citrate => acetate + Oxaloacetate | cytosol | 4.1.3.6 | 644042.15.peg.931 or 644042.15.peg.930 or 644042.15.peg.932 | -
phosphoenolpyruvate carboxykinase | ATP + Oxaloacetate <=> ADP + carbon dioxide + Phosphoenolpyruvate | cytosol | - | 644042.15.peg.2818 | -
fumarate reductase | Fumarate + Menaquinol 8 => Menaquinone 8 + Succinate | cytosol | - | 644042.15.peg.2882 or 644042.15.peg.1217 or 644042.15.peg.805 or 644042.15.peg.64 or 644042.15.peg.935 | -
fumarate reductase | 2-Demethylmenaquinol 8 + Fumarate => 2-Demethylmenaquinone 8 + Succinate | cytosol | 1.3.99.1 | 644042.15.peg.2882 or 644042.15.peg.1217 or 644042.15.peg.805 or 644042.15.peg.64 or 644042.15.peg.935 | -
fumarate reductase | Fumarate + Ubiquinol-8 => Ubiquinone-8 + Succinate | cytosol | - | - | -
Fumarase | Fumarate + Water <=> (S)-malate(2-) | cytosol | 4.2.1.2 | 644042.15.peg.934 | -
malic enzyme (NAD) | (S)-malate(2-) + Nicotinamide adenine dinucleotide => carbon dioxide + Nicotinamide adenine dinucleotide - reduced + pyruvate | cytosol | 1.1.1.38, 1.1.1.39 | 644042.15.peg.939 | -
pyruvate carboxylase | ATP + Bicarbonate + pyruvate => ADP + proton + Oxaloacetate + hydrogenphosphate | cytosol | 6.4.1.1 | 644042.15.peg.1838 | -

Subsystem: Citric acid cycle